Pathway: Metabolic pathways - Dactylosporangium vinaceum NRRL B-16293 (part 5 of 9)
KEGG pathway dmat01100
Organism: Dactylosporangium vinaceum NRRL B-16293 (Prokaryotes > Bacteria > Actinomycetota > Dactylosporangium)
Genes are placed on KEGG's reference pathway by orthology. The organism may not use every step.

[Further reactions]
  7,9,12-Octaketide intermediate 3 <=> Octaketide bicyclic intermediate. 7,9,12-Octaketide intermediate 3 <=> Octaketide bicyclic intermediate + H2O (R09305, EC 4.-.-.-). Catalysed by cyclase: Dmats_23790.
  Long-chain trans-2-enoyl-[acyl-carrier protein] => Long-chain acyl-[acyl-carrier protein]. Long-chain acyl-[acyl-carrier protein] + NAD+ <=> Long-chain trans-2-enoyl-[acyl-carrier protein] + NADH + H+ (R13261, EC 1.3.1.118). Catalysed by meromycolic acid enoyl-[acyl-carrier protein] reductase: fabI (Dmats_10120).
  Very-long-chain 3-oxoacyl-[acyl-carrier protein] => Very-long-chain (3R)-3-hydroxyacyl-[acyl-carrier protein]. Very-long-chain (3R)-3-hydroxyacyl-[acyl-carrier protein] + NADP+ <=> Very-long-chain 3-oxoacyl-[acyl-carrier protein] + NADPH + H+ (R13263, EC 1.1.1.-). Catalysed by meromycolic acid 3-oxoacyl-[acyl-carrier protein] reductase: fabG (Dmats_10115).
  Very-long-chain trans-2-enoyl-[acyl-carrier protein] => Very-long-chain acyl-[acyl-carrier protein]. Very-long-chain acyl-[acyl-carrier protein] + NAD+ <=> Very-long-chain trans-2-enoyl-[acyl-carrier protein] + NADH + H+ (R13265, EC 1.3.1.118). Catalysed by meromycolic acid enoyl-[acyl-carrier protein] reductase: fabI.
  Ultra-long-chain mono-unsaturated 3-oxo-fatty acyl-[acyl-carrier protein] <=> Ultra-long-chain mono-unsaturated (3R)-3-hydroxyacyl-[acyl-carrier protein]. Ultra-long-chain mono-unsaturated (3R)-3-hydroxyacyl-[acyl-carrier protein] + NADP+ <=> Ultra-long-chain mono-unsaturated 3-oxo-fatty acyl-[acyl-carrier protein] + NADPH + H+ (R13267, EC 1.1.1.-). Catalysed by meromycolic acid 3-oxoacyl-[acyl-carrier protein] reductase: fabG.
  Ultra-long-chain mono-unsaturated trans-2-enoyl-[acyl-carrier protein] <=> Ultra-long-chain mono-unsaturated acyl-[acyl-carrier protein]. Ultra-long-chain mono-unsaturated acyl-[acyl-carrier protein] + NAD+ <=> Ultra-long-chain mono-unsaturated trans-2-enoyl-[acyl-carrier protein] + NADH + H+ (R13269, EC 1.3.1.118). Catalysed by meromycolic acid enoyl-[acyl-carrier protein] reductase: fabI.
  Ultra-long-chain di-unsaturated 3-oxo-fatty acyl-[acyl-carrier protein] <=> Ultra-long-chain di-unsaturated (3R)-3-hydroxyacyl-[acyl-carrier protein]. Ultra-long-chain di-unsaturated (3R)-3-hydroxyacyl-[acyl-carrier protein] + NADP+ <=> Ultra-long-chain di-unsaturated 3-oxo-fatty acyl-[acyl-carrier protein] + NADPH + H+ (R13271, EC 1.1.1.-). Catalysed by meromycolic acid 3-oxoacyl-[acyl-carrier protein] reductase: fabG.
  Ultra-long-chain di-unsaturated trans-2-enoyl-[acyl-carrier protein] <=> Ultra-long-chain di-unsaturated acyl-[acyl-carrier protein]. Ultra-long-chain di-unsaturated acyl-[acyl-carrier protein] + NAD+ <=> Ultra-long-chain di-unsaturated trans-2-enoyl-[acyl-carrier protein] + NADH + H+ (R13273, EC 1.3.1.118). Catalysed by meromycolic acid enoyl-[acyl-carrier protein] reductase: fabI.
  4-Hydroxybutyryl-CoA <=> Crotonoyl-CoA. 4-Hydroxybutyryl-CoA <=> Crotonoyl-CoA + H2O (R10782, EC 4.2.1.120). Catalysed by 4-hydroxybutyryl-CoA dehydratase / vinylacetyl-CoA-Delta-isomerase: Dmats_12455.
  2-Hydroxymuconate <=> gamma-Oxalocrotonate (R03966, EC 5.3.2.6). Catalysed by 4-oxalocrotonate tautomerase: Dmats_20680.
  Acetaldehyde <=> Acetyl-CoA. Acetaldehyde + CoA + NAD+ <=> Acetyl-CoA + NADH + H+ (R00228, EC 1.2.1.10). Catalysed by acetaldehyde dehydrogenase / alcohol dehydrogenase: adhE (Dmats_19025).
  2-Hydroxy-5-methyl-cis,cis-muconate <=> 2-Oxo-5-methyl-cis-muconate (R05389, EC 5.3.2.6). Catalysed by 4-oxalocrotonate tautomerase: Dmats_20680.
  3-Oxo-OPC8-CoA <=> OPC6-CoA. OPC6-CoA + Acetyl-CoA <=> CoA + 3-Oxo-OPC8-CoA (R07891, EC 2.3.1.16). Catalysed by acetyl-CoA acyltransferase: Dmats_17085, Dmats_08875, Dmats_12270, Dmats_12380.
  3-Oxo-OPC6-CoA <=> OPC4-CoA. OPC4-CoA + Acetyl-CoA <=> CoA + 3-Oxo-OPC6-CoA (R07895, EC 2.3.1.16). Catalysed by acetyl-CoA acyltransferase: Dmats_17085, Dmats_08875, Dmats_12270, Dmats_12380.
  3-Oxo-OPC4-CoA <=> (+)-7-Isojasmonic acid CoA. (+)-7-Isojasmonic acid CoA + Acetyl-CoA <=> CoA + 3-Oxo-OPC4-CoA (R07899, EC 2.3.1.16). Catalysed by acetyl-CoA acyltransferase: Dmats_17085, Dmats_08875, Dmats_12270, Dmats_12380.
  (2S)-Ethylmalonyl-CoA <=> (2R)-Ethylmalonyl-CoA (R09979, EC 5.1.99.1). Catalysed by methylmalonyl-CoA/ethylmalonyl-CoA epimerase: mce.
  (2R)-Ethylmalonyl-CoA <=> (2S)-Methylsuccinyl-CoA (R09292, EC 5.4.99.63). Catalysed by ethylmalonyl-CoA mutase: Dmats_06930.
  2-Oxoglutarate <=> L-Glutamate. L-Glutamate + NADP+ + H2O <=> 2-Oxoglutarate + Ammonia + NADPH + H+ (R00248, EC 1.4.1.13). Catalysed by glutamate synthase (NADPH) large chain: gltB (Dmats_09210); glutamate synthase (NADPH) small chain: Dmats_09205.
  D-Erythrose 4-phosphate + Glycerone phosphate <=> Sedoheptulose 1,7-bisphosphate. Sedoheptulose 1,7-bisphosphate <=> Glycerone phosphate + D-Erythrose 4-phosphate (R01829, EC 4.1.2.13). Catalysed by fructose-bisphosphate aldolase, class II: Dmats_10005, fbaA; fructose-bisphosphate aldolase, class I: Dmats_27330.
  5'-Methylthioadenosine <=> S-Methyl-5-thio-D-ribose 1-phosphate. 5'-Methylthioadenosine + Orthophosphate <=> Adenine + S-Methyl-5-thio-D-ribose 1-phosphate (R01402, EC 2.4.2.28). Catalysed by 5'-methylthioadenosine phosphorylase: Dmats_42845.
  S-Methyl-5-thio-D-ribose 1-phosphate <=> S-Methyl-5-thio-D-ribulose 1-phosphate (R04420, EC 5.3.1.23). Catalysed by methylthioribose-1-phosphate isomerase: mtnA (Dmats_45400).
  Cobalt-sirohydrochlorin <=> Cobalt-factor III. Cobalt-sirohydrochlorin + S-Adenosyl-L-methionine <=> Cobalt-factor III + S-Adenosyl-L-homocysteine (R05808, EC 2.1.1.151). Catalysed by precorrin-2 C20-methyltransferase / precorrin-3B C17-methyltransferase: Dmats_13040.
  Cobalt-precorrin 4 <=> Cobalt-precorrin 5A. Cobalt-precorrin 4 + S-Adenosyl-L-methionine <=> Cobalt-precorrin 5A + S-Adenosyl-L-homocysteine (R05810, EC 2.1.1.271). Catalysed by precorrin-4/cobalt-precorrin-4 C11-methyltransferase: cobM.
  Cobalt-precorrin 6 <=> Cobalt-dihydro-precorrin 6. Cobalt-precorrin 6 + NADH + H+ <=> Cobalt-dihydro-precorrin 6 + NAD+ (R05812, EC 1.3.1.106). Catalysed by precorrin-6A/cobalt-precorrin-6A reductase: Dmats_13000.
  Cobalt-dihydro-precorrin 6 <=> Cobalt-precorrin 7. Cobalt-dihydro-precorrin 6 + S-Adenosyl-L-methionine <=> Cobalt-precorrin 7 + S-Adenosyl-L-homocysteine + CO2 (R07774, EC 2.1.1.196). Catalysed by precorrin-6B C5,15-methyltransferase / cobalt-precorrin-6B C5,C15-methyltransferase: cbiE.
  Cobalt-precorrin 7 <=> Cobalt-precorrin 8. Cobalt-precorrin 7 + S-Adenosyl-L-methionine <=> Cobalt-precorrin 8 + S-Adenosyl-L-homocysteine (R07775, EC 2.1.1.289). Catalysed by precorrin-6B C5,15-methyltransferase / cobalt-precorrin-6B C5,C15-methyltransferase: cbiE.
  Cobalt-precorrin 8 <=> Cobyrinate (R05814, EC 5.4.99.60). Catalysed by precorrin-8X/cobalt-precorrin-8 methylmutase: Dmats_13045.
  Cobyrinate <=> Cob(II)yrinate a,c diamide. Cobyrinate + 2 L-Glutamine + 2 ATP + 2 H2O <=> Cob(II)yrinate a,c diamide + 2 L-Glutamate + 2 ADP + 2 Orthophosphate (R05815, EC 6.3.5.11). Catalysed by cobyrinic acid a,c-diamide synthase: Dmats_12940.
  gamma-Tocopherol <=> alpha-Tocopherol. S-Adenosyl-L-methionine + gamma-Tocopherol <=> S-Adenosyl-L-homocysteine + alpha-Tocopherol (R07236, EC 2.1.1.95). Catalysed by tocopherol O-methyltransferase: Dmats_13380.
  delta-Tocopherol <=> beta-Tocopherol. delta-Tocopherol + S-Adenosyl-L-methionine <=> beta-Tocopherol + S-Adenosyl-L-homocysteine (R07504, EC 2.1.1.95). Catalysed by tocopherol O-methyltransferase: Dmats_13380.
  gamma-Tocotrienol <=> alpha-Tocotrienol. S-Adenosyl-L-methionine + gamma-Tocotrienol <=> S-Adenosyl-L-homocysteine + alpha-Tocotrienol (R10491, EC 2.1.1.95). Catalysed by tocopherol O-methyltransferase: Dmats_13380.
  delta-Tocotrienol <=> beta-Tocotrienol. S-Adenosyl-L-methionine + delta-Tocotrienol <=> S-Adenosyl-L-homocysteine + beta-Tocotrienol (R10492, EC 2.1.1.95). Catalysed by tocopherol O-methyltransferase: Dmats_13380.
  trans-Anhydromevalonate 5-phosphate <=> Isopentenyl phosphate. trans-Anhydromevalonate 5-phosphate <=> Isopentenyl phosphate + CO2 (R12895, EC 4.1.1.126). Catalysed by flavin prenyltransferase: Dmats_00760.
  Chorismate <=> 2-Amino-2-deoxyisochorismate. 2-Amino-2-deoxyisochorismate + L-Glutamate <=> Chorismate + L-Glutamine (R08956, EC 2.6.1.86). Catalysed by 2-amino-4-deoxychorismate synthase: Dmats_35195.
  2-Amino-2-deoxyisochorismate <=> (5S,6S)-6-Amino-5-hydroxycyclohexa-1,3-diene-1-carboxylate. 2-Amino-2-deoxyisochorismate + H2O <=> (5S,6S)-6-Amino-5-hydroxycyclohexa-1,3-diene-1-carboxylate + Pyruvate (R11463, EC 3.3.2.15). Catalysed by trans-2,3-dihydro-3-hydroxyanthranilic acid synthase: Dmats_35165.
  (5S,6S)-6-Amino-5-hydroxycyclohexa-1,3-diene-1-carboxylate <=> (1R,6S)-6-Amino-5-oxocyclohex-2-ene-1-carboxylate (R09707, EC 5.3.3.17). Catalysed by trans-2,3-dihydro-3-hydroxyanthranilate isomerase: Dmats_03665, Dmats_17615.
  Dolichyl phosphate D-mannose + [Protein]-L-serine <=> (Man)1 (Ser/Thr)1. Dolichyl phosphate D-mannose + [Protein]-L-serine <=> Dolichyl phosphate + G13027 (R07620, EC 2.4.1.109). Catalysed by dolichyl-phosphate-mannose-protein mannosyltransferase: Dmats_04095.
  5-Aminopentanoate <=> 5-Oxopentanoate. 5-Aminopentanoate + 2-Oxoglutarate <=> 5-Oxopentanoate + L-Glutamate (R02274, EC 2.6.1.48). Catalysed by 4-aminobutyrate aminotransferase / (S)-3-amino-2-methylpropionate transaminase / 5-aminovalerate transaminase: gabT.
  5-Oxopentanoate <=> Glutarate. 5-Oxopentanoate + NAD+ + H2O <=> Glutarate + NADH + H+ (R02401, EC 1.2.1.20). Catalysed by succinate-semialdehyde dehydrogenase / glutarate-semialdehyde dehydrogenase: Dmats_15490.
  (S)-2-Hydroxyglutarate <=> 2-Oxoglutarate. (S)-2-Hydroxyglutarate + Quinone <=> 2-Oxoglutarate + Hydroquinone (R12217, EC 1.1.5.13). Catalysed by (S)-2-hydroxyglutarate dehydrogenase: lhgO (Dmats_08540).
  Glutaryl-CoA <=> Crotonoyl-CoA. Glutaryl-CoA + Electron-transferring flavoprotein <=> Crotonoyl-CoA + Reduced electron-transferring flavoprotein + CO2 (R02488, EC 1.3.8.6). Catalysed by glutaryl-CoA dehydrogenase: Dmats_45165.
  (1R,6R)-6-Hydroxy-2-succinylcyclohexa-2,4-diene-1-carboxylate <=> 2-Succinylbenzoate. 2-Succinylbenzoate + H2O <=> (1R,6R)-6-Hydroxy-2-succinylcyclohexa-2,4-diene-1-carboxylate (R04031, EC 4.2.1.113). Catalysed by o-succinylbenzoate synthase: menC (Dmats_36475).
  D-Glycerate <=> 2-Phospho-D-glycerate. D-Glycerate + ATP <=> 2-Phospho-D-glycerate + ADP (R08572, EC 2.7.1.165). Catalysed by glycerate 2-kinase: Dmats_39415.
  2-Phosphoglycolate <=> Glycolate. 2-Phosphoglycolate + H2O <=> Glycolate + Orthophosphate (R01334, EC 3.1.3.18). Catalysed by phosphoglycolate phosphatase: Dmats_45300.
  Glycolate + Oxygen <=> Glyoxylate + Hydrogen peroxide (R00475, EC 1.1.3.15). Catalysed by glycolate dehydrogenase FAD-linked subunit: Dmats_02470, Dmats_11445; glycolate dehydrogenase iron-sulfur subunit: Dmats_11435.
  D-Ribulose 1-phosphate <=> Glycerone phosphate. D-Ribulose 1-phosphate <=> Glycerone phosphate + Glycolaldehyde (R12696, EC 4.1.2.17). Catalysed by L-fuculose-phosphate aldolase: Dmats_20330.
  Demethylmenaquinol <=> Menaquinol. Demethylmenaquinol + S-Adenosyl-L-methionine <=> Menaquinol + S-Adenosyl-L-homocysteine (R09736, EC 2.1.1.163). Catalysed by demethylmenaquinone methyltransferase / 2-methoxy-6-polyprenyl-1,4-benzoquinol methylase: Dmats_00920.
  4-Hydroxybenzoate + all-trans-Polyprenyl diphosphate <=> 4-Hydroxy-3-polyprenylbenzoate. all-trans-Polyprenyl diphosphate + 4-Hydroxybenzoate <=> 4-Hydroxy-3-polyprenylbenzoate + Diphosphate (R05000, EC 2.5.1.39). Catalysed by 4-hydroxybenzoate polyprenyltransferase: Dmats_00750.
  4-Hydroxy-3-polyprenylbenzoate <=> 2-Polyprenylphenol. 2-Polyprenylphenol + CO2 <=> 4-Hydroxy-3-polyprenylbenzoate (R04985, EC 4.1.1.98). Catalysed by 4-hydroxy-3-polyprenylbenzoate decarboxylase: Dmats_00755; flavin prenyltransferase: Dmats_00760.
  2-Methoxy-6-all-trans-polyprenyl-1,4-benzoquinol <=> 5-Methoxy-2-methyl-3-(all-trans-polyprenyl)benzene-1,4-diol. S-Adenosyl-L-methionine + 2-Methoxy-6-all-trans-polyprenyl-1,4-benzoquinol <=> S-Adenosyl-L-homocysteine + 5-Methoxy-2-methyl-3-(all-trans-polyprenyl)benzene-1,4-diol (R09737, EC 2.1.1.201). Catalysed by demethylmenaquinone methyltransferase / 2-methoxy-6-polyprenyl-1,4-benzoquinol methylase: Dmats_00920.
  UDP-glucose <=> UDP-glucuronate. UDP-glucose + H2O + 2 NAD+ <=> UDP-glucuronate + 2 NADH + 2 H+ (R00286, EC 1.1.1.22). Catalysed by UDPglucose 6-dehydrogenase: Dmats_43365.
  Xylitol <=> D-Xylulose. Xylitol + NAD+ <=> D-Xylulose + NADH + H+ (R01896, EC 1.1.1.14). Catalysed by L-iditol 2-dehydrogenase: Dmats_22540, Dmats_34455.
  D-Xylulose <=> D-Xylulose 5-phosphate. ATP + D-Xylulose <=> ADP + D-Xylulose 5-phosphate (R01639, EC 2.7.1.17). Catalysed by xylulokinase: xylB (Dmats_09290).
  trans-Cinnamate <=> cis-3-(3-Carboxyethenyl)-3,5-cyclohexadiene-1,2-diol. trans-Cinnamate + Oxygen + NADH + H+ <=> cis-3-(3-Carboxyethenyl)-3,5-cyclohexadiene-1,2-diol + NAD+ (R06783, EC 1.14.12.19). Catalysed by 3-phenylpropionate/trans-cinnamate dioxygenase ferredoxin reductase component: Dmats_40635.
  trans-3-Hydroxycinnamate <=> trans-2,3-Dihydroxycinnamate. trans-3-Hydroxycinnamate + Oxygen + NADH + H+ <=> trans-2,3-Dihydroxycinnamate + H2O + NAD+ (R06787, EC 1.14.13.127). Catalysed by 3-(3-hydroxy-phenyl)propionate hydroxylase: Dmats_12690.
  p-Tolualdehyde <=> Toluate. p-Tolualdehyde + NADP+ + H2O <=> Toluate + NADPH + H+ (R05289, EC 1.2.1.28). Catalysed by benzaldehyde dehydrogenase (NAD): Dmats_09755.
  2-Methylbenzaldehyde <=> o-Toluate. 2-Methylbenzaldehyde + NADP+ + H2O <=> o-Toluate + NADPH + H+ (R05663, EC 1.2.1.28). Catalysed by benzaldehyde dehydrogenase (NAD): Dmats_09755.
  3-Methylbenzaldehyde <=> m-Methylbenzoate. 3-Methylbenzaldehyde + NADP+ + H2O <=> m-Methylbenzoate + NADPH + H+ (R05664, EC 1.2.1.28). Catalysed by benzaldehyde dehydrogenase (NAD): Dmats_09755.
  Tetracycline <=> Chlortetracycline. Tetracycline + FADH2 + Cl- + Oxygen + H+ <=> Chlortetracycline + FAD + 2 H2O (R11478, EC 1.14.19.49). Catalysed by tetracycline 7-halogenase / FADH2 O2-dependent halogenase: Dmats_22070.
  L-Galactose <=> L-Galactono-1,4-lactone. L-Galactose + NAD+ <=> L-Galactono-1,4-lactone + NADH + H+ (R07675, EC 1.1.1.122). Catalysed by D-threo-aldose 1-dehydrogenase: Dmats_20050.
  Isopenicillin N <=> Penicillin N (R04147, EC 5.1.1.17). Catalysed by isopenicillin-N epimerase: Dmats_07870.
  Pyruvate <=> L-Alanine. L-Alanine + 2-Oxoglutarate <=> Pyruvate + L-Glutamate (R00258, EC 2.6.1.2). Catalysed by alanine-synthesizing transaminase: Dmats_31815.
  Nogalaviketone <=> Nogalavinone. Nogalaviketone + NADPH + H+ <=> Nogalavinone + NADP+ (R09329, EC 1.1.1.-). Catalysed by nogalaviketone/aklaviketone reductase: Dmats_05325.
  Aklaviketone <=> Aklavinone. Aklaviketone + NADPH + H+ <=> Aklavinone + NADP+ (R06682, EC 1.1.1.362). Catalysed by nogalaviketone/aklaviketone reductase: Dmats_05325.
  N-Acetyl-L-citrulline <=> L-Citrulline. N-Acetyl-L-citrulline + H2O <=> Acetate + L-Citrulline (R09107, EC 3.5.1.16). Catalysed by acetylornithine deacetylase: Dmats_12085.
  Indoleglycerol phosphate <=> Indole. Indoleglycerol phosphate <=> Indole + D-Glyceraldehyde 3-phosphate (R02340, EC 4.2.1.20). Catalysed by tryptophan synthase alpha chain: Dmats_38480, trpA; tryptophan synthase beta chain: trpB; tryptophan synthase beta chain: Dmats_24835.
  Acetate <=> Acetyl-CoA. ATP + Acetate + CoA <=> AMP + Diphosphate + Acetyl-CoA (R00235, EC 6.2.1.1). Catalysed by acetyl-CoA synthetase: acs (Dmats_01135), Dmats_29865.
  L-Gulonate <=> L-Gulono-1,4-lactone. L-Gulono-1,4-lactone + H2O <=> L-Gulonate (R02933, EC 3.1.1.17). Catalysed by gluconolactonase: Dmats_20155.
  5,10-Methylenetetrahydrofolate <=> 5-Methyltetrahydrofolate. 5-Methyltetrahydrofolate + NAD+ <=> 5,10-Methylenetetrahydrofolate + NADH + H+ (R07168, EC 1.5.1.54). Catalysed by methylenetetrahydrofolate reductase (NADH): metF (Dmats_38975).
  2-Oxo-3-hydroxy-4-phosphobutanoate <=> O-Phospho-4-hydroxy-L-threonine. O-Phospho-4-hydroxy-L-threonine + 2-Oxoglutarate <=> 2-Oxo-3-hydroxy-4-phosphobutanoate + L-Glutamate (R05085, EC 2.6.1.52). Catalysed by phosphoserine aminotransferase: Dmats_45200.
  Pyridoxine phosphate <=> Pyridoxal phosphate. Pyridoxine phosphate + Oxygen <=> Hydrogen peroxide + Pyridoxal phosphate (R00278, EC 1.4.3.5). Catalysed by pyridoxamine 5'-phosphate oxidase: pdxH (Dmats_45190).
  L-4-Hydroxyphenylglycine + L-Arginine + L-Serine <=> Nocardicin G. 5 ATP + 3 L-4-Hydroxyphenylglycine + L-Arginine + L-Serine + H2O <=> 5 AMP + 5 Diphosphate + Nocardicin G + L-4-Hydroxyphenylglycyl-L-arginine (R10880). Catalysed by MbtH protein: Dmats_05500, Dmats_26235, Dmats_26515.
  2-Dehydro-3-deoxy-6-phospho-D-galactonate <=> D-Glyceraldehyde 3-phosphate. 2-Dehydro-3-deoxy-6-phospho-D-galactonate <=> Pyruvate + D-Glyceraldehyde 3-phosphate (R01064, EC 4.1.2.21). Catalysed by 2-dehydro-3-deoxyphosphogalactonate aldolase: Dmats_19240.
  O-Phospho-L-serine <=> N-[(2S)-2-Amino-2-carboxyethyl]-L-glutamate. O-Phospho-L-serine + L-Glutamate <=> N-[(2S)-2-Amino-2-carboxyethyl]-L-glutamate + Orthophosphate (R11705, EC 2.5.1.140). Catalysed by N-(2-amino-2-carboxyethyl)-L-glutamate synthase: sbnA (Dmats_33510).
  2-[(L-Alanin-3-ylcarbamoyl)methyl]-2-hydroxybutanedioate <=> 2-[(2-Aminoethylcarbamoyl)methyl]-2-hydroxybutanedioate. 2-[(L-Alanin-3-ylcarbamoyl)methyl]-2-hydroxybutanedioate <=> 2-[(2-Aminoethylcarbamoyl)methyl]-2-hydroxybutanedioate + CO2 (R12309, EC 4.1.1.117). Catalysed by 2-[(L-alanin-3-ylcarbamoyl)methyl]-2-hydroxybutanedioate decarboxylase: Dmats_22890.
  L-Lysine <=> Cadaverine. L-Lysine <=> Cadaverine + CO2 (R00462, EC 4.1.1.18). Catalysed by lysine decarboxylase: Dmats_34365.
  Thiamin monophosphate <=> Thiamine. Thiamin monophosphate + H2O <=> Thiamine + Orthophosphate (R02135, EC 3.1.3.100). Catalysed by ribosome biogenesis GTPase / thiamine phosphate phosphatase: rsgA (Dmats_05890), rsgA (Dmats_09600).
  L-Tryptophan <=> Tryptamine. L-Tryptophan <=> Tryptamine + CO2 (R00685, EC 4.1.1.105, 4.1.1.28). Catalysed by aromatic-L-amino-acid/L-tryptophan decarboxylase: Dmats_30850.
  2-trans,6-trans-Farnesal <=> Farnesoic acid. 2-trans,6-trans-Farnesal + NAD+ + H2O <=> Farnesoic acid + NADH + H+ (R08146, EC 1.2.1.3). Catalysed by aldehyde dehydrogenase (NAD+): Dmats_04350, Dmats_37415.
  5-Amino-6-(1-D-ribitylamino)uracil <=> 5-Amino-5-(4-hydroxybenzyl)-6-(D-ribitylimino)-5,6-dihydrouracil. 5-Amino-6-(1-D-ribitylamino)uracil + L-Tyrosine + S-Adenosyl-L-methionine <=> 5-Amino-5-(4-hydroxybenzyl)-6-(D-ribitylimino)-5,6-dihydrouracil + Iminoglycine + L-Methionine + 5'-Deoxyadenosine (R12161, EC 2.5.1.147). Catalysed by FO synthase: Dmats_43260.
  5-Amino-5-(4-hydroxybenzyl)-6-(D-ribitylimino)-5,6-dihydrouracil <=> 7,8-Didemethyl-8-hydroxy-5-deazariboflavin. 5-Amino-5-(4-hydroxybenzyl)-6-(D-ribitylimino)-5,6-dihydrouracil + S-Adenosyl-L-methionine <=> 7,8-Didemethyl-8-hydroxy-5-deazariboflavin + Ammonia + L-Methionine + 5'-Deoxyadenosine (R12162, EC 4.3.1.32). Catalysed by FO synthase: Dmats_43260.
  Coenzyme F420-0 <=> Coenzyme F420-1. Coenzyme F420-0 + GTP + L-Glutamate <=> Coenzyme F420-1 + GDP + Orthophosphate (R09399, EC 6.3.2.31). Catalysed by dehydro coenzyme F420 reductase / coenzyme F420-0:L-glutamate ligase / coenzyme F420-1:gamma-L-glutamate ligase: Dmats_43270.
  Coenzyme F420-1 <=> Coenzyme F420. Coenzyme F420-1 + GTP + L-Glutamate <=> Coenzyme F420 + GDP + Orthophosphate (R09400, EC 6.3.2.34). Catalysed by dehydro coenzyme F420 reductase / coenzyme F420-0:L-glutamate ligase / coenzyme F420-1:gamma-L-glutamate ligase: Dmats_43270.
  L-Threonine <=> 2-Oxobutanoate. L-Threonine <=> 2-Oxobutanoate + Ammonia (R00996, EC 4.3.1.19). Catalysed by threonine dehydratase: Dmats_10770, Dmats_31875, Dmats_43625, Dmats_46820.
  (Gal)1 (GlcNAc)2 (S)1 <=> (Gal)1 (GlcNAc)1 (S)1. G13074 + H2O <=> G01391 + N-Acetyl-D-glucosamine (R07809, EC 3.2.1.52). Catalysed by hexosaminidase: Dmats_20750, Dmats_37465.
  (Gal)1 (GlcNAc)2 (S)2 <=> (Gal)1 (GlcNAc)1 (S)1. G13073 + H2O <=> G01391 + N-Acetyl-D-glucosamine 6-sulfate (R07810, EC 3.2.1.52). Catalysed by hexosaminidase: Dmats_20750, Dmats_37465.
  L-Cystathionine <=> L-Cysteine. L-Cystathionine + H2O <=> L-Cysteine + Ammonia + 2-Oxobutanoate (R01001, EC 4.4.1.1). Catalysed by cystathionine gamma-lyase: Dmats_07640, Dmats_28655.
  7,8-Dihydroneopterin 3'-triphosphate <=> 6-Pyruvoyltetrahydropterin. 7,8-Dihydroneopterin 3'-triphosphate <=> 6-Pyruvoyltetrahydropterin + Triphosphate (R04286, EC 4.2.3.12). Catalysed by 6-pyruvoyltetrahydropterin/6-carboxytetrahydropterin synthase: queD.
  L-Tyrosine <=> Tyramine. L-Tyrosine <=> Tyramine + CO2 (R00736, EC 4.1.1.28). Catalysed by aromatic-L-amino-acid/L-tryptophan decarboxylase: Dmats_30850.
  Very-long-chain acyl-CoA <=> Very-long-chain alpha-carboxyacyl-CoA. ATP + Very-long-chain acyl-CoA + HCO3- <=> ADP + Orthophosphate + Very-long-chain alpha-carboxyacyl-CoA (R13256, EC 6.4.1.-). Catalysed by acetyl-CoA/propionyl-CoA/long-chain acyl-CoA carboxylase, biotin carboxylase, biotin carboxyl carrier protein: Dmats_04470; propionyl-CoA/long-chain acyl-CoA carboxylase carboxyl transferase subunit: Dmats_04510.
  (2R)-O-Phospho-3-sulfolactate <=> (2R)-3-Sulfolactate. (2R)-O-Phospho-3-sulfolactate + H2O <=> (2R)-3-Sulfolactate + Orthophosphate (R05789, EC 3.1.3.71). Catalysed by 2-phosphosulfolactate phosphatase: Dmats_46690.
  (2R)-3-Sulfolactate <=> 3-Sulfopyruvate. (2R)-3-Sulfolactate + NAD+ <=> 3-Sulfopyruvate + NADH + H+ (R07136, EC 1.1.1.37). Catalysed by malate dehydrogenase: Dmats_23230.
  3-Oxopropanoate <=> Acetyl-CoA. 3-Oxopropanoate + CoA + NAD+ <=> Acetyl-CoA + CO2 + NADH + H+ (R00705, EC 1.2.1.18, 1.2.1.27). Catalysed by malonate-semialdehyde dehydrogenase (acetylating) / methylmalonate-semialdehyde dehydrogenase: Dmats_12605.
  3-Oxopropanoate <=> Acetyl-CoA. 3-Oxopropanoate + CoA + NADP+ <=> Acetyl-CoA + CO2 + NADPH + H+ (R00706, EC 1.2.1.18). Catalysed by malonate-semialdehyde dehydrogenase (acetylating) / methylmalonate-semialdehyde dehydrogenase: Dmats_12605.
  O-Phospho-L-homoserine <=> L-Threonine. O-Phospho-L-homoserine + H2O <=> L-Threonine + Orthophosphate (R01466, EC 4.2.3.1). Catalysed by threonine synthase: Dmats_02420, Dmats_06720, thrC (Dmats_38185).
  L-Ribulose 5-phosphate <=> D-Xylulose 5-phosphate (R05850, EC 5.1.3.4). Catalysed by L-ribulose-5-phosphate 4-epimerase: Dmats_23350.
  D-Galacturonate <=> D-Tagaturonate (R01983, EC 5.3.1.12). Catalysed by glucuronate isomerase: uxaC.
  Acetoacetate <=> (R)-3-Hydroxybutanoate. (R)-3-Hydroxybutanoate + NAD+ <=> Acetoacetate + NADH + H+ (R01361, EC 1.1.1.30). Catalysed by 3-hydroxybutyrate dehydrogenase: Dmats_36930.
  3-Aminopropanal <=> beta-Alanine. 3-Aminopropanal + NAD+ + H2O <=> beta-Alanine + NADH + H+ (R00904, EC 1.2.1.3). Catalysed by aldehyde dehydrogenase (NAD+): Dmats_04350, Dmats_37415.
  8-Amino-7-(carboxyamino)nonanoate <=> Dethiobiotin. 8-Amino-7-(carboxyamino)nonanoate + ATP <=> Dethiobiotin + ADP + Orthophosphate (R12934, EC 6.3.3.3). Catalysed by dethiobiotin synthetase: bioD.
  D-Glucose 1-phosphate <=> CDP-glucose. CTP + D-Glucose 1-phosphate <=> Diphosphate + CDP-glucose (R00956, EC 2.7.7.33). Catalysed by glucose-1-phosphate cytidylyltransferase: Dmats_07105.
  CDP-3,6-dideoxy-D-glucose <=> CDP-3,6-dideoxy-D-mannose (R04266, EC 5.1.3.10). Catalysed by CDP-paratose 2-epimerase: Dmats_00270.
  UDP-N-acetyl-alpha-D-glucosamine <=> UDP-N-acetyl-2-amino-2-deoxy-D-glucuronate. UDP-N-acetyl-alpha-D-glucosamine + 2 NAD+ + H2O <=> UDP-N-acetyl-2-amino-2-deoxy-D-glucuronate + 2 NADH + 2 H+ (R00421, EC 1.1.1.136). Catalysed by UDP-N-acetyl-D-glucosamine dehydrogenase: Dmats_02145.
  Decaprenol phosphate + UDP-N-acetyl-D-glucosamine <=> GlcNAc-pyrophosphoryldecaprenol. UDP-N-acetyl-D-glucosamine + Decaprenol phosphate <=> UMP + GlcNAc-pyrophosphoryldecaprenol (R12075, EC 2.7.8.35). Catalysed by UDP-GlcNAc:undecaprenyl-phosphate/decaprenyl-phosphate GlcNAc-1-phosphate transferase: Dmats_17940.
  1D-myo-Inositol 3-phosphate <=> myo-Inositol. 1D-myo-Inositol 3-phosphate + H2O <=> myo-Inositol + Orthophosphate (R01187, EC 3.1.3.25). Catalysed by myo-inositol-1(or 4)-monophosphatase: Dmats_05060, Dmats_08695, Dmats_14190, Dmats_24440, Dmats_27980.
  Agmatine <=> Putrescine. Agmatine + H2O <=> Putrescine + Urea (R01157, EC 3.5.3.11). Catalysed by agmatinase: speB (Dmats_43180).
  N4-Acetylaminobutanal <=> 4-Acetamidobutanoate. N4-Acetylaminobutanal + NAD+ + H2O <=> 4-Acetamidobutanoate + NADH + H+ (R05050, EC 1.2.1.3). Catalysed by aldehyde dehydrogenase (NAD+): Dmats_04350, Dmats_37415.
  5-Hydroxy-L-tryptophan <=> Serotonin. 5-Hydroxy-L-tryptophan <=> Serotonin + CO2 (R02701, EC 4.1.1.28). Catalysed by aromatic-L-amino-acid/L-tryptophan decarboxylase: Dmats_30850.
  3,4-Dihydroxy-L-phenylalanine <=> Dopamine. 3,4-Dihydroxy-L-phenylalanine <=> Dopamine + CO2 (R02080, EC 4.1.1.28). Catalysed by aromatic-L-amino-acid/L-tryptophan decarboxylase: Dmats_30850.
  1-Acyl-sn-glycerol 3-phosphate <=> Phosphatidate. Phosphatidate + CoA <=> 1-Acyl-sn-glycerol 3-phosphate + Acyl-CoA (R02241, EC 2.3.1.51). Catalysed by 1-acyl-sn-glycerol-3-phosphate acyltransferase: Dmats_22395, Dmats_39180, Dmats_42295.
  Monodechloroaminopyrrolnitrin <=> Aminopyrrolnitrin. Monodechloroaminopyrrolnitrin + FADH2 + Cl- + Oxygen + H+ <=> Aminopyrrolnitrin + FAD + 2 H2O (R11106, EC 1.14.19.-). Catalysed by tetracycline 7-halogenase / FADH2 O2-dependent halogenase: Dmats_22070.
  2,5-Dioxopentanoate <=> 2-Oxoglutarate. 2,5-Dioxopentanoate + NADP+ + H2O <=> 2-Oxoglutarate + NADPH + H+ (R00264, EC 1.2.1.3). Catalysed by aldehyde dehydrogenase (NAD+): Dmats_04350, Dmats_37415.
  L-Lysine <=> N6-Hydroxy-L-lysine. L-Lysine + Oxygen + NADPH + H+ <=> N6-Hydroxy-L-lysine + NADP+ + H2O (R00448, EC 1.14.13.59). Catalysed by lysine N6-hydroxylase: Dmats_30405, Dmats_35660.
  Sedoheptulose 7-phosphate <=> D-glycero-alpha-D-manno-Heptose 7-phosphate (R09769, EC 5.3.1.28). Catalysed by D-sedoheptulose 7-phosphate isomerase: Dmats_24090.
  3-(Methylthio)acryloyl-CoA <=> Methanethiol + Acetaldehyde. 3-(Methylthio)acryloyl-CoA + 2 H2O <=> Acetaldehyde + Methanethiol + CoA + CO2 (R10936, EC 4.2.1.155). Catalysed by (methylthio)acryloyl-CoA hydratase: Dmats_20240.
  dTDP-4-oxo-6-deoxy-D-glucose <=> dTDP-4-amino-4,6-dideoxy-D-galactose. dTDP-4-amino-4,6-dideoxy-D-galactose + 2-Oxoglutarate <=> dTDP-4-oxo-6-deoxy-D-glucose + L-Glutamate (R04438, EC 2.6.1.59). Catalysed by dTDP-4-amino-4,6-dideoxygalactose transaminase: rffA (Dmats_05400), rffA (Dmats_46740).
  Prephenate <=> 3-(4-Hydroxyphenyl)pyruvate. Prephenate + NAD+ <=> 3-(4-Hydroxyphenyl)pyruvate + CO2 + NADH + H+ (R01728, EC 1.3.1.12). Catalysed by prephenate dehydrogenase: Dmats_45405.
  Benzaldehyde <=> Benzoate. Benzaldehyde + NAD+ + H2O <=> Benzoate + NADH + H+ (R01419, EC 1.2.1.28). Catalysed by benzaldehyde dehydrogenase (NAD): Dmats_09755.
  Pectin <=> Pectate. Pectin + n H2O <=> n Methanol + Pectate (R02362, EC 3.1.1.11). Catalysed by pectinesterase: Dmats_15705, Dmats_29320.
  Phosphatidate <=> CDP-diacylglycerol. CTP + Phosphatidate <=> Diphosphate + CDP-diacylglycerol (R01799, EC 2.7.7.41). Catalysed by phosphatidate cytidylyltransferase: Dmats_07945.
  L-Arogenate <=> L-Phenylalanine. L-Arogenate <=> L-Phenylalanine + H2O + CO2 (R00691, EC 4.2.1.51). Catalysed by prephenate dehydratase: pheA.
  L-Glutamate 5-semialdehyde <=> L-Glutamate. L-Glutamate 5-semialdehyde + NADP+ + H2O <=> L-Glutamate + NADPH + H+ (R13148, EC 1.2.1.88). Catalysed by 1-pyrroline-5-carboxylate dehydrogenase: pruA (Dmats_43005).
  O-Acetyl-L-serine + Hydrogen sulfide <=> L-Cysteine. O-Acetyl-L-serine + Hydrogen sulfide <=> L-Cysteine + Acetate (R00897, EC 2.5.1.47). Catalysed by cysteine synthase: Dmats_32675.
  Sphingosine 1-phosphate <=> Ethanolamine phosphate. Sphingosine 1-phosphate <=> Ethanolamine phosphate + Hexadecenal (R06516, EC 4.1.2.27). Catalysed by sphinganine-1-phosphate aldolase: Dmats_44650.
  Betaine aldehyde <=> Betaine. Betaine aldehyde + NAD+ + H2O <=> Betaine + NADH + 2 H+ (R02565, EC 1.2.1.8). Catalysed by betaine-aldehyde dehydrogenase: Dmats_05355, Dmats_43170.
  Betaine aldehyde <=> Betaine. Betaine aldehyde + NADP+ + H2O <=> Betaine + NADPH + 2 H+ (R02566, EC 1.2.1.8). Catalysed by betaine-aldehyde dehydrogenase: Dmats_05355, Dmats_43170.
  D-Arginine <=> 5-Guanidino-2-oxopentanoate. D-Arginine + Acceptor + H2O <=> 5-Guanidino-2-oxopentanoate + Ammonia + Reduced acceptor (R11018, EC 1.4.99.6). Catalysed by D-arginine dehydrogenase: Dmats_42115.
  UDP-N-acetyl-alpha-D-glucosamine <=> UDP-N-acetyl-D-mannosamine (R00420, EC 5.1.3.14). Catalysed by UDP-N-acetylglucosamine 2-epimerase (non-hydrolysing): wecB (Dmats_10990).
  Hexadecanoic acid <=> Palmitoyl-CoA. ATP + Hexadecanoic acid + CoA <=> AMP + Palmitoyl-CoA + Diphosphate (R01280, EC 6.2.1.3). Catalysed by long-chain-fatty-acid---CoA ligase: Dmats_03425, Dmats_06185, Dmats_12290, Dmats_17295, Dmats_38560, Dmats_39220.
  Ubiquinone + NADH + H+ => Ubiquinol + NAD+. Ubiquinone + NADH + H+ + 4 H+ <=> Ubiquinol + NAD+ + 4 H+ (R11945, EC 7.1.1.2). Catalysed by NADH-quinone oxidoreductase subunit A: Dmats_00930, ndhC (Dmats_03580); NADH-quinone oxidoreductase subunit B: Dmats_00935, Dmats_44635; NADH-quinone oxidoreductase subunit C: Dmats_00940; NADH-quinone oxidoreductase subunit D: Dmats_00945, Dmats_02890; NADH-quinone oxidoreductase subunit E: nuoE (Dmats_00950); NADH-quinone oxidoreductase subunit F: nuoF (Dmats_00955); NADH-quinone oxidoreductase subunit G: Dmats_00960; NADH-quinone oxidoreductase subunit H: nuoH (Dmats_00965), Dmats_44645; NADH-quinone oxidoreductase subunit I: nuoI (Dmats_00970), Dmats_44570; NADH-quinone oxidoreductase subunit J: Dmats_00975, Dmats_44575; NADH-quinone oxidoreductase subunit K: nuoK (Dmats_00980), nuoK (Dmats_44585); NADH-quinone oxidoreductase subunit L: nuoL (Dmats_00985), Dmats_44590; NADH-quinone oxidoreductase subunit M: Dmats_00990, Dmats_44595; NADH-quinone oxidoreductase subunit N: nuoN (Dmats_00995).
  D-Ribose 5-phosphate <=> 5-Phospho-alpha-D-ribose 1-diphosphate. ATP + D-Ribose 5-phosphate <=> AMP + 5-Phospho-alpha-D-ribose 1-diphosphate (R01049, EC 2.7.6.1). Catalysed by ribose-phosphate pyrophosphokinase: Dmats_04165, Dmats_23290.
  D-Ribose 5-phosphate + D-Glyceraldehyde 3-phosphate + L-Glutamine <=> Pyridoxal phosphate. D-Ribose 5-phosphate + D-Glyceraldehyde 3-phosphate + L-Glutamine <=> Pyridoxal phosphate + L-Glutamate + 3 H2O + Orthophosphate (R10089, EC 4.3.3.6). Catalysed by pyridoxal 5'-phosphate synthase pdxS subunit: pdxS (Dmats_37055); pyridoxal 5'-phosphate synthase pdxT subunit: pdxT (Dmats_37050).
  2-Oxoadipate <=> Glutaryl-CoA. 2-Oxoadipate + CoA + NAD+ <=> Glutaryl-CoA + CO2 + NADH + H+ (R01933, EC 1.2.1.-). Catalysed by dihydrolipoyl dehydrogenase: lpdA; 2-oxoglutarate dehydrogenase E2 component (dihydrolipoamide succinyltransferase): Dmats_05525.
  Cadaverine <=> N-Hydroxycadaverine. Cadaverine + FADH2 + Oxygen <=> N-Hydroxycadaverine + FAD + H2O (R13598, EC 1.14.13.-). Catalysed by putrescine/cadaverine/1,3-diaminopropane N-hydroxylase: Dmats_34360.
  Malonyl-[acyl-carrier protein] + Hexadecanoyl-[acp] <=> 3-Oxostearoyl-[acp]. Hexadecanoyl-[acp] + Malonyl-[acyl-carrier protein] <=> 3-Oxostearoyl-[acp] + Acyl-carrier protein + CO2 (R07762, EC 2.3.1.179). Catalysed by 3-oxoacyl-[acyl-carrier-protein] synthase II: Dmats_13350, Dmats_13360, Dmats_33585, Dmats_39835, Dmats_40395.
  3-Oxostearoyl-[acp] <=> (3R)-3-Hydroxyoctadecanoyl-[acyl-carrier protein]. 3-Oxostearoyl-[acp] + NADPH + H+ <=> (3R)-3-Hydroxyoctadecanoyl-[acyl-carrier protein] + NADP+ (R07763, EC 1.1.1.100). Catalysed by 3-oxoacyl-[acyl-carrier protein] reductase: Dmats_03700, fabG, Dmats_09880, Dmats_17140, Dmats_19295, Dmats_22140, Dmats_40940, Dmats_46725, Dmats_46780.
  (3R)-3-Hydroxyoctadecanoyl-[acyl-carrier protein] <=> (2E)-Octadecenoyl-[acp]. (3R)-3-Hydroxyoctadecanoyl-[acyl-carrier protein] <=> (2E)-Octadecenoyl-[acp] + H2O (R07764, EC 2.3.1.-, 4.2.1.-). Catalysed by 3-hydroxyacyl-[acyl-carrier-protein] dehydratase: Dmats_33480, Dmats_33485.
  Retinol <=> Retinal. Retinol + NAD+ <=> Retinal + NADH + H+ (R02124, EC 1.1.1.1). Catalysed by S-(hydroxymethyl)glutathione dehydrogenase / alcohol dehydrogenase: Dmats_37420.
